Path2Models BMID000000140275: Nitrotoluene degradation
Organism: Thiobacillus denitrificans (strain ATCC 25259)
2 reactions and 6 genes.
The model assigns no subsystems; reactions are grouped by the KEGG pathway of their KEGG reaction, so a group may be only a fragment of its pathway. Arrows are two-way because the pipeline did not curate directions.

1. R08035, EC 1.8.99.3
   2,4,6-triaminotoluene <=> 2,4-Diamino-6-hydroxylaminotoluene  (intracellular)
   Genes: Tbd_1309 or Tbd_1369 or Tbd_2484 or Tbd_2485

2. R08034, EC 1.12.7.2, 1.12.99.6, 1.2.7.1, 1.2.7.4, 1.2.99.2, 2.1.1.245
   2,4-Diamino-6-nitrotoluene <=> 2,4-Diamino-6-hydroxylaminotoluene  (intracellular)
   Genes: Tbd_1375 or Tbd_1378